AGORA2 Staphylococcus aureus M0329: Biotin metabolism
Organism: Staphylococcus aureus M0329
4 reactions and 5 genes.

1. 8-amino-7-oxononanoate synthase, EC 2.3.1.47
   L-alanine + H+ + Pimeloyl-CoA <=> 8-Amino-7-oxononanoate + CO2 + CoA  (cytosol)
   MetaNetX MNXR733

2. adenosylmethionine-8-amino-7-oxononanoate transaminase, EC 2.6.1.62
   8-Amino-7-oxononanoate + S-Adenosyl-L-methionine <=> S-Adenosyl-4-methylthio-2-oxobutanoate + 7,8-Diaminononanoate  (cytosol)
   Genes: 1157022.3.2383.peg
   MetaNetX MNXR700

3. biotin-carboxyl-carrier-protein:carbon-dioxide ligase (ADP-forming)
   Holocarboxylase (biotin covalent bound to Lys residue of apoC) + ATP + Bicarbonate => ADP + Carboxybiotin-carboxyl-carrier protein + H+ + phosphate  (cytosol)
   Genes: SYI_RS11605 and SYI_RS11955 and SYI_RS11950 and unknown gene

4. Biotin synthase, EC 2.8.1.6
   S-Adenosyl-L-methionine + Dethiobiotin + Sulfur => Biotin + 5-Deoxyadenosine + H+ + L-methionine  (cytosol)
   Genes: 1157022.3.2382.peg
   MetaNetX MNXR81823

Genes: 1157022.3.2383.peg, SYI_RS11605, SYI_RS11955, SYI_RS11950, 1157022.3.2382.peg